One subsystem of LF_bin_28_pep (JianfengLiu1/Biohydrogen_GEMs_iMeta), a genome-scale metabolic model of an organism or community that the file does not name: 3 reactions and 2 genes.
The model file names no subsystems; reactions are grouped by the subsystem or pathway that their identifiers have in BiGG, VMH, KEGG or MetaCyc, so a group may be only a fragment of its pathway.

1. Glycine cleavage system, cytosol, EC 1.4.4.2, 1.8.1.4, 2.1.2.10
   CO2 + 5,10-Methylenetetrahydrofolate + NADH + Ammonium -> Glycine + NAD+ + 5,6,7,8-Tetrahydrofolate  (cytosol)
   Genes: LF_bin_28_GM001038

2. NADH:flavorubredoxin oxidoreductase, EC 1.7.1.14
   H+ + NADH + 2 Nitric oxide -> H2O + Nitrous oxide + NAD+  (cytosol)
   Genes: LF_bin_28_GM000169

3. Nitrite Reductase (Menaquinole-8, periplasm)
   2 H+ [periplasm] + 3 Menaquinol 8 [cytosol] + Nitrite [periplasm] -> 2 H2O [periplasm] + 3 Menaquinone 8 [cytosol] + Ammonium [periplasm]

Genes: LF_bin_28_GM001038, LF_bin_28_GM000169

Subsystem: Nitrogen metabolism